A KEGG organism pathway
Organism: Lysinibacillus sp. YS11 (Prokaryotes > Bacteria > Bacilli > Lysinibacillus)
The steps and any description are KEGG's general ones. This genome's genes are matched to them by orthology.

[Reaction sequence 1]
1) Propanoyl-CoA => (S)-Methylmalonyl-CoA. ATP + Propanoyl-CoA + HCO3- <=> ADP + Orthophosphate + (S)-Methylmalonyl-CoA (R01859, EC 6.4.1.3). Catalysed by propionyl-CoA carboxylase beta subunit: LBYS11_14080.
2) (S)-Methylmalonyl-CoA <=> (R)-Methylmalonyl-CoA. (R)-Methylmalonyl-CoA <=> (S)-Methylmalonyl-CoA (R02765, EC 5.1.99.1). Catalysed by methylmalonyl-CoA/ethylmalonyl-CoA epimerase: mce (LBYS11_14085).
3) (R)-Methylmalonyl-CoA <=> Succinyl-CoA (R00833, EC 5.4.99.2). Catalysed by methylmalonyl-CoA mutase: LBYS11_14105, LBYS11_14110.

[Further reactions]
Propanoyl-CoA <=> Propenoyl-CoA. Electron-transferring flavoprotein + Propanoyl-CoA <=> Reduced electron-transferring flavoprotein + Propenoyl-CoA (R04432, EC 1.3.8.1). Catalysed by butyryl-CoA dehydrogenase: LBYS11_02695.
3-Oxopropanoate => Acetyl-CoA. 3-Oxopropanoate + CoA + NAD+ <=> Acetyl-CoA + CO2 + NADH + H+ (R00705, EC 1.2.1.18, 1.2.1.27). Catalysed by malonate-semialdehyde dehydrogenase (acetylating) / methylmalonate-semialdehyde dehydrogenase: mmsA (LBYS11_03845), mmsA (LBYS11_02375), mmsA (LBYS11_07095).
3-Oxopropanoate => Acetyl-CoA. 3-Oxopropanoate + CoA + NADP+ <=> Acetyl-CoA + CO2 + NADPH + H+ (R00706, EC 1.2.1.18). Catalysed by malonate-semialdehyde dehydrogenase (acetylating) / methylmalonate-semialdehyde dehydrogenase: mmsA.
Propanoyl-CoA <=> Propionyladenylate. Propionyladenylate + CoA <=> AMP + Propanoyl-CoA (R00926, EC 6.2.1.1). Catalysed by acetyl-CoA synthetase: LBYS11_17075, LBYS11_17195, LBYS11_21970.
Propionyladenylate <=> Propanoate. ATP + Propanoate <=> Diphosphate + Propionyladenylate (R01354, EC 6.2.1.1). Catalysed by acetyl-CoA synthetase: LBYS11_17075, LBYS11_17195, LBYS11_21970.
Propanoyl phosphate <=> Propanoyl-CoA. Propanoyl-CoA + Orthophosphate <=> Propanoyl phosphate + CoA (R00921, EC 2.3.1.8). Catalysed by putative phosphotransacetylase: LBYS11_07510, LBYS11_08795, LBYS11_08820, LBYS11_07515.
Thiamin diphosphate + 2-Oxobutanoate => 2-(alpha-Hydroxypropyl)thiamine diphosphate. 2-Oxobutanoate + Thiamin diphosphate <=> 2-(alpha-Hydroxypropyl)thiamine diphosphate + CO2 (R10996, EC 1.2.4.4). Catalysed by 2-oxoisovalerate dehydrogenase E1 component subunit alpha: LBYS11_14125; 2-oxoisovalerate dehydrogenase E1 component subunit beta: LBYS11_14120.
2-(alpha-Hydroxypropyl)thiamine diphosphate + Enzyme N6-(lipoyl)lysine <=> Enzyme N6-(S-propyldihydrolipoyl)lysine + Thiamin diphosphate (R10997, EC 1.2.4.4). Catalysed by 2-oxoisovalerate dehydrogenase E1 component subunit alpha: LBYS11_14125; 2-oxoisovalerate dehydrogenase E1 component subunit beta: LBYS11_14120.
Enzyme N6-(S-propyldihydrolipoyl)lysine => Enzyme N6-(dihydrolipoyl)lysine + Propanoyl-CoA. Propanoyl-CoA + Enzyme N6-(dihydrolipoyl)lysine <=> CoA + Enzyme N6-(S-propyldihydrolipoyl)lysine (R10998, EC 2.3.1.168). Catalysed by 2-oxoisovalerate dehydrogenase E2 component (dihydrolipoyl transacylase): LBYS11_14115.
Enzyme N6-(dihydrolipoyl)lysine => Enzyme N6-(lipoyl)lysine. Enzyme N6-(dihydrolipoyl)lysine + NAD+ <=> Enzyme N6-(lipoyl)lysine + NADH + H+ (R07618, EC 1.8.1.4). Catalysed by dihydrolipoyl dehydrogenase: lpdA (LBYS11_03710), lpdA (LBYS11_04115), lpdA (LBYS11_14130).
Propenoyl-CoA => Propanoyl-CoA. Propanoyl-CoA + NADP+ <=> Propenoyl-CoA + NADPH + H+ (R00919, EC 1.3.1.-). Catalysed by acrylyl-CoA reductase (NADPH): LBYS11_06485.
Acetyl-CoA => Malonyl-CoA. ATP + Acetyl-CoA + HCO3- <=> ADP + Orthophosphate + Malonyl-CoA (R00742, EC 6.4.1.2). Catalysed by acetyl-CoA carboxylase, biotin carboxylase subunit: LBYS11_02260, accC (LBYS11_14250); acetyl-CoA carboxylase carboxyl transferase subunit alpha: LBYS11_17000, LBYS11_11375; acetyl-CoA carboxylase carboxyl transferase subunit beta: LBYS11_11380; acetyl-CoA carboxylase biotin carboxyl carrier protein: LBYS11_02265, accB (LBYS11_14255).
(S)-Methylmalonate semialdehyde => Propanoyl-CoA. (S)-Methylmalonate semialdehyde + CoA + NAD+ <=> Propanoyl-CoA + CO2 + NADH + H+ (R00935, EC 1.2.1.27). Catalysed by malonate-semialdehyde dehydrogenase (acetylating) / methylmalonate-semialdehyde dehydrogenase: mmsA.
Succinate <=> Succinyl-CoA. ATP + Succinate + CoA <=> ADP + Orthophosphate + Succinyl-CoA (R00405, EC 6.2.1.5). Catalysed by succinyl-CoA synthetase alpha subunit: LBYS11_04920; succinyl-CoA synthetase beta subunit: LBYS11_04915.
Glycerone phosphate => Methylglyoxal. Glycerone phosphate <=> Methylglyoxal + Orthophosphate (R01016, EC 4.2.3.3). Catalysed by methylglyoxal synthase: mgsA (LBYS11_06985).
(S)-Lactaldehyde <=> Methylglyoxal. (S)-Lactaldehyde + NADP+ <=> Methylglyoxal + NADPH + H+ (R02260, EC 1.1.1.283). Catalysed by methylglyoxal/glyoxal reductase: LBYS11_21520, LBYS11_00585.

This pathway is Propanoate metabolism - Lysinibacillus sp. YS11.
KEGG pathway lys00640
Class: Metabolism > Carbohydrate metabolism
